A KEGG organism pathway
Organism: Vreelandella venusta Y2 (Prokaryotes > Bacteria > other Gammaproteobacteria > Vreelandella)
The steps and any description are KEGG's general ones. This genome's genes are matched to them by orthology.
Only part of this genome's gene assignments is listed here.

Reactions
  Succinate + Quinone => Fumarate + Hydroquinone. Quinone + Succinate <=> Hydroquinone + Fumarate (R02164, EC 1.3.5.1). Catalysed by succinate dehydrogenase flavoprotein subunit: CLM76_11615; succinate dehydrogenase iron-sulfur subunit: sdhB (CLM76_11620); succinate dehydrogenase cytochrome b subunit: sdhC (CLM76_11605); succinate dehydrogenase membrane anchor subunit: sdhD (CLM76_11610); succinate dehydrogenase flavoprotein subunit: CLM76_07765; succinate dehydrogenase iron-sulfur subunit: CLM76_07770; succinate dehydrogenase subunit C: CLM76_07775; succinate dehydrogenase subunit D: CLM76_07780.

Other genes on the map
  ccoN (CLM76_02245): cytochrome-c oxidase, cbb3-type subunit I [K00404; EC 7.1.1.9]
  ccoO (CLM76_02250): cytochrome c oxidase cbb3-type subunit II [K00405]
  ccoP (CLM76_02260): cytochrome c oxidase cbb3-type subunit III [K00406]
  petA (CLM76_16950): ubiquinol-cytochrome c reductase iron-sulfur subunit [K00411; EC 7.1.1.8]
  CLM76_14570: cytochrome ubiquinol oxidase subunit I [K00425; EC 7.1.1.7]
  cydB (CLM76_14575): cytochrome d ubiquinol oxidase subunit II [K00426; EC 7.1.1.7]
  ppk1 (CLM76_02580): polyphosphate kinase 1 [K00937; EC 2.7.4.1]
  CLM76_15875: inorganic diphosphatase [K01507; EC 3.6.1.1]
  CLM76_05555: F0F1 ATP synthase subunit B [K02109]
  CLM76_05565: F0F1 ATP synthase subunit alpha [K02111; EC 7.1.2.2, 7.2.2.1]
  atpD (CLM76_05575): F0F1 ATP synthase subunit beta [K02112; EC 7.1.2.2, 7.2.2.1]
  CLM76_10795: protoheme IX farnesyltransferase [K02257; EC 2.5.1.141]
  CLM76_14705: protoheme IX farnesyltransferase [K02257; EC 2.5.1.141]
  CLM76_14700: cytochrome B [K02259; EC 1.17.99.9]
  ctaD (CLM76_14670): cytochrome c oxidase subunit I [K02274; EC 7.1.1.9]
  coxB (CLM76_13280): cytochrome c oxidase subunit II [K02275; EC 7.1.1.9]
  coxB (CLM76_14665): cytochrome c oxidase subunit II [K02275; EC 7.1.1.9]
  CLM76_14680: cytochrome c oxidase subunit 3 [K02276; EC 7.1.1.9]
  cyoA (CLM76_10775): ubiquinol oxidase subunit II [K02297; EC 7.1.1.3]
  cyoB (CLM76_10780): cytochrome o ubiquinol oxidase subunit I [K02298; EC 7.1.1.3]
  cyoC (CLM76_10785): cytochrome o ubiquinol oxidase subunit III [K02299]
  cyoD (CLM76_10790): cytochrome o ubiquinol oxidase subunit IV [K02300]
  CLM76_12555: NAD(P)/FAD-dependent oxidoreductase [K03885; EC 1.6.5.9]
  ctaD (CLM76_13285): cytochrome c oxidase subunit I [K15408; EC 7.1.1.9]

Name of this pathway: Oxidative phosphorylation - Vreelandella venusta Y2
KEGG pathway hhh00190
Class: Metabolism > Energy metabolism

Modules complete in this genome
  Fumarate reductase, prokaryotes (M00150)
  Cytochrome c oxidase, cbb3-type (M00156)
  Succinate dehydrogenase, prokaryotes (M00149)
  Cytochrome bc1 complex respiratory unit (M00151)
  Cytochrome c oxidase, prokaryotes (M00155)
  Cytochrome o ubiquinol oxidase (M00417)
  F-type ATPase, prokaryotes and chloroplasts (M00157)
